Cardiolipin Biosynthesis CL(15:0/19:0/i-21:0/23:0) (PW305784)

Organism: Mus musculus
Category: Metabolic
Propagated by homology from PW223810

Summary
Cardiolipin (CL) is an important component of the inner mitochondrial membrane where it constitutes about 20% of the total lipid composition. It is essential for the optimal function of numerous enzymes that are involved in mitochondrial energy metabolism (Wikipedia). Cardiolipin biosynthesis occurs mainly in the mitochondria, but there also exists an alternative synthesis route for CDP-diacylglycerol that takes place in the endoplasmic reticulum. This second route may supplement this pathway. All membrane-localized enzymes are coloured dark green in the image. First, dihydroxyacetone phosphate (or glycerone phosphate) from glycolysis is used by the cytosolic enzyme glycerol-3-phosphate dehydrogenase [NAD(+)] to synthesize sn-glycerol 3-phosphate. Second, the mitochondrial outer membrane enzyme glycerol-3-phosphate acyltransferase esterifies an acyl-group to the sn-1 position of sn-glycerol 3-phosphate to form 1-acyl-sn-glycerol 3-phosphate (lysophosphatidic acid or LPA). Third, the enzyme 1-acyl-sn-glycerol-3-phosphate acyltransferase converts LPA into phosphatidic acid (PA or 1,2-diacyl-sn-glycerol 3-phosphate) by esterifying an acyl-group to the sn-2 position of the glycerol backbone. PA is then transferred to the inner mitochondrial membrane to continue cardiolipin synthesis. Fourth, magnesium-dependent phosphatidate cytidylyltransferase catalyzes the conversion of PA into CDP-diacylglycerol. Fifth, CDP-diacylglycerol--glycerol-3-phosphate 3-phosphatidyltransferase synthesizes phosphatidylglycerophosphate (PGP). Sixth, phosphatidylglycerophosphatase and protein-tyrosine phosphatase dephosphorylates PGP to form phosphatidylglycerol (PG). Last, cardiolipin synthase catalyzes the synthesis of cardiolipin by transferring a phosphatidyl group from a second CDP-diacylglycerol to PG. It requires a divalent metal cation cofactor.

Reactions among these elements
1. Dihydroxyacetone phosphate + NADH => Glycerol 3-phosphate + NAD; catalysed by Glycerol-3-phosphate dehydrogenase [NAD(+)], cytoplasmic (Gpd1)
2. CDP-DG(15:0/15:0) + Glycerol 3-phosphate => PGP(15:0/15:0) + Cytidine monophosphate; catalysed by CDP-diacylglycerol--glycerol-3-phosphate 3-phosphatidyltransferase, mitochondrial

Proteins
Glycerol-3-phosphate dehydrogenase [NAD(+)], cytoplasmic (Gpd1, P13707); Glycerol-3-phosphate dehydrogenase [NAD(+)], cytoplasmic (Gpd1, Q5DTS5); 1-Acyl-sn-glycerol-3-phosphate acyltransferase epsilon (Agpat5, Q9D1E8); 1-acyl-sn-glycerol-3-phosphate acyltransferase epsilon (Agpat5, Q8CGN6); Phosphatidate cytidylyltransferase 2 (Cds2, Q99L43); Phosphatidate cytidylyltransferase 2 (Cds2, Q6NSU1); CDP-diacylglycerol--glycerol-3-phosphate 3-phosphatidyltransferase, mitochondrial (Pgs1, Q8BHF7); CDP-diacylglycerol--glycerol-3-phosphate 3-phosphatidyltransferase, mitochondrial (Pgs1, Q8R4R7); Phosphatidylglycerophosphatase and protein-tyrosine phosphatase 1 (Ptpmt1, Q66GT5); Phosphatidylglycerophosphatase and protein-tyrosine phosphatase 1 (Ptpmt1, Q9D622); Glycerol-3-phosphate acyltransferase; Cardiolipin synthase

Genes in the diagram
Gpam, Crls1

Metabolites
CDP-DG(15:0/15:0); Coenzyme A; Cytidine monophosphate; Cytidine triphosphate; Dihydroxyacetone phosphate; Glycerol 3-phosphate; Hydrogen Ion; LysoPA(15:0/0:0); NAD; NADH; Oleoyl-CoA; PA(15:0/15:0); PG(16:0/16:0); PGP(15:0/15:0); Phosphate; Pyrophosphate; Tetradecanoyl-CoA ; Water